One subsystem of EMBL GEMs Johnsonella ignava ATCC 51276, a genome-scale metabolic model of Johnsonella ignava ATCC 51276: 3 reactions and 2 genes.
The model file names no subsystems; reactions are grouped by the subsystem or pathway that their identifiers have in BiGG, VMH, KEGG or MetaCyc, so a group may be only a fragment of its pathway.

1. Glutamine synthetase, EC 6.3.1.2
   ATP + L-Glutamate + Ammonium -> ADP + L-Glutamine + H+ + Phosphate  (cytosol)
   Genes: WP_005540214.1

2. Glutamate dehydrogenase  NAD, EC 1.4.1.4
   L-Glutamate + H2O + Nicotinamide adenine dinucleotide -> 2-Oxoglutarate + H+ + Nicotinamide adenine dinucleotide - reduced + Ammonium  (cytosol)
   Genes: WP_005541601.1

3. Glutamate dehydrogenase (NADP), EC 1.4.1.4
   L-Glutamate + H2O + Nicotinamide adenine dinucleotide phosphate <-> 2-Oxoglutarate + H+ + Nicotinamide adenine dinucleotide phosphate - reduced + Ammonium  (cytosol)
   Genes: WP_005541601.1

Subsystem: Glutamate metabolism